Ubiquinone and other terpenoid-quinone biosynthesis in [Eubacterium] siraeum (metagenomic species pangenome msp_0053)
Subsystem of Gut microbiome atlas model msp_0053, a genome-scale metabolic model of [Eubacterium] siraeum (metagenomic species pangenome msp_0053). It holds 17 reactions.
The model file names no subsystems; reactions are grouped by the subsystem or pathway that their identifiers have in BiGG, VMH, KEGG or MetaCyc, so a group may be only a fragment of its pathway.

1. L-Tyrosine:2-oxoglutarate aminotransferase, EC 2.6.1.1, 2.6.1.1, 2.6.1.9, 2.6.1.5, 2.6.1.57, 2.6.1.9
   2-Oxoglutarate + L-Tyrosine <-> L-Glutamate + p-hydroxyphenylpyruvate  (cytosol)

2. 4-Hydroxyphenylpyruvate:oxygen oxidoreductase, EC 1.13.11.27
   O2 + p-hydroxyphenylpyruvate -> CO2 + Homogentisate  (cytosol)

3. Chorismate hydroxymutase, EC 5.4.4.2, 5.4.99.6
   Chorismate <-> Isochorismate  (cytosol)

4. 2-succinyl-5-enolpyruvyl-6-hydroxy-3-cyclohexene-1-carboxylate, EC 2.2.1.9
   2-Oxoglutarate + H+ + Isochorismate -> CO2 + 2-Succinyl-5-enolpyruvyl-6-hydroxy-3-cyclohexene-1-carboxylate  (cytosol)

5. 2-succinyl-6-hydroxy-2,4-cyclohexadiene-1-carboxylate synthase, EC 4.2.99.20
   2-Succinyl-5-enolpyruvyl-6-hydroxy-3-cyclohexene-1-carboxylate -> Pyruvate + SHCHC  (cytosol)

6. Octaprenyl-hydroxybenzoate decarboxylase, EC 4.1.1.-
   H+ + 3-Octaprenyl-4-hydroxybenzoate -> CO2 + 2-Octaprenylphenol  (cytosol)

7. 2-octaprenyl-6-hydroxyphenol methylase, EC 2.1.1.64
   S-Adenosyl-L-methionine + 2-Octaprenyl-6-hydroxyphenol -> S-Adenosyl-homocysteine + H+ + 2-Octaprenyl-6-methoxyphenol  (cytosol)

8. 3-demethylubiquinone-9 3-o-methyltransferase, EC 2.1.1.64
   S-Adenosyl-L-methionine + 2-Octaprenyl-3-methyl-5-hydroxy-6-methoxy-1,4-benzoquinone <-> S-Adenosyl-homocysteine + Ubiquinone-8  (cytosol)

9. S-adenosyl-L-methionine:3-polyprenylcatechol 1-O-methyltransferase, EC 2.1.1.-
   S-Adenosyl-L-methionine + 3-Polyprenylcatechol <-> S-Adenosyl-homocysteine + 2-Polyprenyl-6-methoxyphenol  (cytosol)

10. rxn03397, EC 2.1.1.-
   S-Adenosyl-L-methionine + 2-Octaprenyl-6-methoxy-1,4-benzoquinone -> S-Adenosyl-homocysteine + H+ + 2-Octaprenyl-3-methyl-6-methoxy-1,4-benzoquinone  (cytosol)

11. rxn04673, EC 2.5.1.-
   1-4-Dihydroxy-2-naphthoate + Phytyl diphosphate -> CO2 + PPi + H+ + Demethylphylloquinone  (cytosol)

12. rxn04674, EC 2.1.1.-
   S-Adenosyl-L-methionine + Demethylphylloquinone -> S-Adenosyl-homocysteine + H+ + Vitamin K1  (cytosol)

13. S-adenosyl-L-methionine:gamma-tocopherol 5-O-methyltransferase, EC 2.1.1.95
   S-Adenosyl-L-methionine + gamma-Tocopherol -> S-Adenosyl-homocysteine + H+ + Vitamin E  (cytosol)

14. s-adenosylmethione:2-demethylmenaquinol methyltransferase, EC 2.1.1.-
   S-Adenosyl-L-methionine + H+ + 2dmmq7 -> S-Adenosyl-homocysteine + mql7  (cytosol)

15. rxn07332, EC 2.1.1.-, 2.1.1.295
   S-Adenosyl-L-methionine + 2-Methyl-6-phytylquinol -> S-Adenosyl-homocysteine + H+ + 2,3-Dimethyl-5-phytylquinol  (cytosol)

16. rxn07335, EC 2.1.1.95
   S-Adenosyl-L-methionine + delta-Tocopherol -> S-Adenosyl-homocysteine + H+ + beta-Tocopherol  (cytosol)

17. rxn11642, EC 4.1.1.-
   CO2 + 2-Polyprenylphenol <-> H+ + 4-Hydroxy-3-polyprenylbenzoate  (cytosol)